AGORA2 Paraclostridium bifermentans ATCC 638: Pyruvate metabolism
Organism: Paraclostridium bifermentans ATCC 638
18 reactions and 22 genes.
Reactions are grouped by the subsystem they have in other AGORA2 strains.

1. aldehyde dehydrogenase (aminoacetaldehyde, nad[c]), EC 1.2.1.3
   Aminoacetaldehyde + H2O + NAD+ <=> Glycine + 2 H+ + NADH  (cytoplasm)
   Genes: Paraclostridium_bifermentans_ATCC_638__.RAST.CDS.968

2. acetaldehyde dehydrogenase (acetylating), EC 1.2.1.10
   Acetaldehyde + CoA + NAD+ <=> Acetyl-CoA + H+ + NADH  (cytoplasm)
   Genes: Paraclostridium_bifermentans_ATCC_638__.RAST.CDS.261 or Paraclostridium_bifermentans_ATCC_638__.RAST.CDS.1109 or Paraclostridium_bifermentans_ATCC_638__.RAST.CDS.2838

3. Acetyl-CoA:carbon-dioxide ligase (ADP-forming), EC 6.4.1.2
   Acetyl-CoA + Carboxybiotin-carboxyl-carrier protein => Holocarboxylase (biotin covalent bound to Lys residue of apoC) + Malonyl-CoA  (cytoplasm)
   Genes: (Paraclostridium_bifermentans_ATCC_638__.RAST.CDS.1673 or Paraclostridium_bifermentans_ATCC_638__.RAST.CDS.1252) and (Paraclostridium_bifermentans_ATCC_638__.RAST.CDS.1252 or Paraclostridium_bifermentans_ATCC_638__.RAST.CDS.1674)

4. Pyruvate-flavodoxin oxidoreductase (EC 1.2.7.-), EC 1.2.7.1
   Acetyl-CoA + CO2 + Reduced ferredoxin <=> CoA + Oxidized ferredoxin + H+ + Pyruvate  (cytoplasm)
   Genes: Paraclostridium_bifermentans_ATCC_638__.RAST.CDS.667 or Paraclostridium_bifermentans_ATCC_638__.RAST.CDS.2754

5. D-Lactate Dehydrogenase, EC 1.1.1.28
   D-lactate + NAD+ <=> H+ + NADH + Pyruvate  (cytoplasm)
   Genes: Paraclostridium_bifermentans_ATCC_638__.RAST.CDS.3040

6. pyruvate formate lyase, EC 2.3.1.54
   CoA + Pyruvate => Acetyl-CoA + Formate  (cytoplasm)
   Genes: Paraclostridium_bifermentans_ATCC_638__.RAST.CDS.351 or Paraclostridium_bifermentans_ATCC_638__.RAST.CDS.2146 or Paraclostridium_bifermentans_ATCC_638__.RAST.CDS.350 or Paraclostridium_bifermentans_ATCC_638__.RAST.CDS.2147

7. phosphotransacetylase, EC 2.3.1.8
   Acetyl-CoA + phosphate <=> Acetyl phosphate + CoA  (cytoplasm)

8. acetate kinase, EC 2.7.2.1
   Acetate + ATP <=> Acetyl phosphate + ADP  (cytoplasm)
   Genes: Paraclostridium_bifermentans_ATCC_638__.RAST.CDS.2666

9. alcohol dehydrogenase (glycerol), EC 1.1.1.1
   D-Glyceraldehyde + H+ + NADH <=> Glycerol + NAD+  (cytoplasm)
   Genes: Paraclostridium_bifermentans_ATCC_638__.RAST.CDS.2838 or Paraclostridium_bifermentans_ATCC_638__.RAST.CDS.1880 or Paraclostridium_bifermentans_ATCC_638__.RAST.CDS.261

10. alcohol dehydrogenase (butanol), EC 1.1.1.-
   butanol + NAD+ <=> Butanal + H+ + NADH  (cytoplasm)
   Genes: (Paraclostridium_bifermentans_ATCC_638__.RAST.CDS.431 or Paraclostridium_bifermentans_ATCC_638__.RAST.CDS.1451) and unknown gene

11. D-Lactate dehydrogenase irreversible, EC 1.1.2.4, 1.1.2.5
   2 Ferricytochrome c + D-lactate => 2 Ferrocytochrome C + 2 H+ + Pyruvate  (cytoplasm)
   Genes: Paraclostridium_bifermentans_ATCC_638__.RAST.CDS.3040

12. D-lactate dehydrogenase, EC 1.1.2.4
   D-lactate + Ubiquinone-8 => Pyruvate + Ubiquinol-8  (cytoplasm)
   Genes: Paraclostridium_bifermentans_ATCC_638__.RAST.CDS.3040

13. L-Lactate dehydrogenase, irreversible
   2 Ferricytochrome c + L-lactate => 2 Ferrocytochrome C + 2 H+ + Pyruvate  (cytoplasm)
   Genes: Paraclostridium_bifermentans_ATCC_638__.RAST.CDS.1544

14. L-Lactate dehydrogenase (ubiquinone), EC 1.1.2.3
   L-lactate + Ubiquinone-8 => Pyruvate + Ubiquinol-8  (cytoplasm)
   Genes: Paraclostridium_bifermentans_ATCC_638__.RAST.CDS.1544

15. L-Lactate dehydrogenase (menaquinone), EC 1.1.2.3
   L-lactate + Menaquinone 8 => Menaquinol 8 + Pyruvate  (cytoplasm)
   Genes: Paraclostridium_bifermentans_ATCC_638__.RAST.CDS.1544

16. Malic Enzyme (NADP), EC 1.1.1.40
   L-malate + NADP+ => CO2 + NADPH + Pyruvate  (cytoplasm)
   Genes: Paraclostridium_bifermentans_ATCC_638__.RAST.CDS.438

17. Methylglyoxal Synthase, EC 4.2.3.3
   Dihydroxyacetone phosphate => methylglyoxal + phosphate  (cytoplasm)
   Genes: Paraclostridium_bifermentans_ATCC_638__.RAST.CDS.694

18. Lactoylglutathione Lyase, EC 4.4.1.5
   Reduced glutathione + methylglyoxal => (R)-S-lactoylglutathionate(1-)  (cytoplasm)
   Genes: Paraclostridium_bifermentans_ATCC_638__.RAST.CDS.2273